One subsystem of 644_or_mb1_mdr_rdr_dp_mb2_lib_bz_fix (JorgeAEP/JorgeEspejel_MasterThesis), a genome-scale metabolic model of an organism or community that the file does not name: 3 reactions and 3 genes.
The model file names no subsystems; reactions are grouped by the subsystem or pathway that their identifiers have in BiGG, VMH, KEGG or MetaCyc, so a group may be only a fragment of its pathway.

1. Menauinol oxidase  72 protons
   4 H+ [cytosol] + Menaquinol 7 [cytosol] + 0.5 O2 [cytosol] => H2O [cytosol] + 4 H+ [extracellular space] + Menaquinone 7 [cytosol]
   Genes: JMCDPC_04465

2. FMN reductase  NADPH dependent
   FMN + H+ + NADPH => NADP+ + Flavin mononucleotide reduced  (cytosol)

3. Nitrate reductase
   2 H+ [cytosol] + Menaquinol 7 [cytosol] + Nitrate [cytosol] => H2O [cytosol] + 2 H+ [extracellular space] + Menaquinone 7 [cytosol] + Nitrite [cytosol]
   Genes: JMCDPC_00935 or JMCDPC_01987

Subsystem: Membrane bioenergetics